Glycerophospholipid metabolism in Rothia kristinae
Subsystem of 37923.24 (emmamglass/ProbioticsAndWomensHealth), a genome-scale metabolic model of Rothia kristinae. It holds 12 reactions and 12 genes.
The model file names no subsystems; reactions are grouped by the subsystem or pathway that their identifiers have in BiGG, VMH, KEGG or MetaCyc, so a group may be only a fragment of its pathway.
Gene identifiers with a prefix, such as lwl:FHG68_12300, appear to be sequence matches in KEGG and can belong to other species.

reaction | equation | compartment | EC | gene rule | PMID
Phsophatidyl-L-serine carboxy-lyase | ps_BS + H+ <-> Phosphatidylethanolamine + CO2 | cytosol | 4.1.1.65 | lwl:FHG68_12300 or lbl:LBL_1850 or tts:Ththe16_1193 | -
Phosphatidylethanolamine phosphatidohydrolase | H2O + Phosphatidylethanolamine <-> H+ + Aminoethanol + 1,2-diacyl-sn-glycerol 3-phosphate | cytosol | 3.1.4.4 | fsi:Flexsi_0525 | -
CTP:phosphatidate cytidyltransferase | 1,2-diacyl-sn-glycerol 3-phosphate + CTP <-> CDP-diacylglycerol + PPi | cytosol | 2.7.7.41 | rter:IDM49_08445 | -
CDPdiacylglycerol:sn-glycerol-3-phosphate 3-phosphatidyltransferase | Glycerol-3-phosphate + CDP-diacylglycerol <-> Phosphatidylglycerophosphate + CMP + H+ | cytosol | 2.7.8.5 | kii:KocCE7_08615 | -
Phosphatidylcholine phosphatidohydrolase | Lecithin + H2O <-> H+ + Choline + 1,2-diacyl-sn-glycerol 3-phosphate | cytosol | 3.1.4.4 | fsi:Flexsi_0525 | -
cardiolipin synthase | 2 Phosphatidylglycerol <-> Cardiolipin + Glycerol | cytosol | 2.7.8.- | bri:FDF13_04955 | -
Glycerophosphodiester phosphodiesterase (Glycerophosphoethanolamine) | Glycerophosphoethanolamine + H2O -> H+ + Glycerol-3-phosphate + Aminoethanol | cytosol | 3.1.4.2, 3.1.4.46 | paw:PAZ_c19140 or kfv:AS188_05800 | -
1.1.1.8-RXN | Glycerol-3-phosphate + NAD <-> NADH + H+ + Glycerone-phosphate | cytosol | 1.1.1.8, 1.1.1.94 | kii:KocCE7_05180 | -
Glycerol-3-Phosphate Dehydrogenase (Nad(P)+)-(Nadp) | NADP + Glycerol-3-phosphate <-> NADPH + H+ + Glycerone-phosphate | cytosol | 1.1.1.94 | kii:KocCE7_05180 | -
RXN-6841 | FAD + Glycerol-3-phosphate <-> Glycerone-phosphate + FADH2 | cytosol | 1.1.5.3, 1.1.99.5 | rdn:HMPREF0733_11644 | -
CTP:sn-glycerol-3-phosphate cytidylyltransferase | CTP + Glycerol-3-phosphate <-> CDPglycerol + PPi | cytosol | 2.7.7.39 | rter:IDM49_08780 | -
Sn-Glycero-3-Phosphocholine Glycerophosphohydrolase | Glycerophosphocholine + H2O -> H+ + Glycerol-3-phosphate + Choline | cytosol | 3.1.4.2, 3.1.4.46 | paw:PAZ_c19140 or kfv:AS188_05800 | -

Genes: kii:KocCE7_05180, rter:IDM49_08445, lwl:FHG68_12300, lbl:LBL_1850, tts:Ththe16_1193, rdn:HMPREF0733_11644, bri:FDF13_04955, kii:KocCE7_08615, fsi:Flexsi_0525, paw:PAZ_c19140, kfv:AS188_05800, rter:IDM49_08780